Organism: Mus musculus
Category: Metabolic

Description
A triglyceride (TG, triacylglycerol, TAG, or triacylglyceride) is an ester derived from glycerol and three fatty acids. Triglycerides are the main constituents of body fat in humans and other animals, as well as vegetable fat. They are also present in the blood to enable the bidirectional transference of adipose fat and blood glucose from the liver, and are a major component of human skin oils (Wikipedia). De novo biosynthesis of triglycerides is also known as the phosphatidic acid pathway, and it is mainly associated with the liver and adipose tissue. All membrane-localized enzymes are coloured dark green in the image. First, dihydroxyacetone phosphate (or glycerone phosphate) from glycolysis is used by the cytosolic enzyme glycerol-3-phosphate dehydrogenase [NAD(+)] to synthesize sn-glycerol 3-phosphate. Second, the mitochondrial outer membrane enzyme glycerol-3-phosphate acyltransferase esterifies an acyl-group to the sn-1 position of sn-glycerol 3-phosphate to form 1-acyl-sn-glycerol 3-phosphate (lysophosphatidic acid or LPA). The next three steps are localized to the endoplasmic reticulum membrane. The enzyme 1-acyl-sn-glycerol-3-phosphate acyltransferase converts LPA into phosphatidic acid (1,2-diacyl-sn-glycerol 3-phosphate) by esterifying an acyl-group to the sn-2 position of the glycerol backbone. Next, magnesium-dependent phosphatidate phosphatase catalyzes the conversion of phosphatidic acid into diacylglycerol. Last, the enzyme diacylglycerol O-acyltransferase synthesizes triacylglycerol from diacylglycerol and a fatty acyl-CoA.

Reactions
1. NADH + Dihydroxyacetone phosphate + Hydrogen Ion => NAD + Glycerol 3-phosphate; catalysed by Glycerol-3-phosphate dehydrogenase [NAD(+)], cytoplasmic (Gpd1)
2. Octanoyl-CoA + Glycerol 3-phosphate => Coenzyme A + LPA(8:0/0:0); catalysed by Glycerol-3-phosphate acyltransferase 1, mitochondrial (Gpam)
3. Transport: LPA(8:0/0:0) [Mitochondrial Outer Membrane] => LPA(8:0/0:0) [Endoplasmic Reticulum Membrane]
4. LPA(8:0/0:0) + Pentadecanoyl-CoA => Coenzyme A + PA(8:0/15:0); catalysed by 1-acyl-sn-glycerol-3-phosphate acyltransferase beta (Agpat2)
5. Water + PA(8:0/15:0) => DG(8:0/15:0/0:0) + Phosphate; catalysed by Phosphatidate phosphatase LPIN1 (Lpin1)
6. Lauroyl-CoA + DG(8:0/15:0/0:0) => Coenzyme A + TG(8:0/15:0/12:0); catalysed by Diacylglycerol O-acyltransferase 1 (Dgat1)

Linked pathways
Glycolysis via Dihydroxyacetone phosphate

Proteins
Diacylglycerol O-acyltransferase 1 (Dgat1, Q9Z2A7); Glycerol-3-phosphate acyltransferase 1, mitochondrial (Gpam, Q61586); Phosphatidate phosphatase LPIN1 (Lpin1, Q91ZP3); 1-acyl-sn-glycerol-3-phosphate acyltransferase beta (Agpat2, Q8K3K7); Glycerol-3-phosphate dehydrogenase [NAD(+)], cytoplasmic (Gpd1, P13707)

Metabolites
Coenzyme A; DG(8:0/15:0/0:0); Dihydroxyacetone phosphate; Glycerol 3-phosphate; Hydrogen Ion; LPA(8:0/0:0); Lauroyl-CoA; NAD; NADH; Octanoyl-CoA; PA(8:0/15:0); Pentadecanoyl-CoA; Phosphate; TG(8:0/15:0/12:0); Water

Pathway: De Novo Triacylglycerol Biosynthesis TG(8:0/15:0/12:0) (SMP0101185, PW102225)